SRR9220378.asm1 (Gibbons-Lab/2021_microbiome_course_data): Nitrogen metabolism
Organism: an organism or community that the file does not name
6 reactions and 4 genes.
The model file names no subsystems; reactions are grouped by the subsystem or pathway that their identifiers have in BiGG, VMH, KEGG or MetaCyc, so a group may be only a fragment of its pathway.

- Allantoin + H2O -> Allantoate + H+ in the cytosol. Allantoinase (EC 3.5.2.5), encoded by k141_16_201.
- CO2 + H2O <-> Carbonic acid in the cytosol. Carboxylic acid dissociation, encoded by k141_15_156.
- 2 H+ [periplasm] + Nitrite [periplasm] + 3 Ubiquinol-8 [cytosol] -> 2 H2O [periplasm] + Ammonium [periplasm] + 3 Ubiquinone-8 [cytosol]. Nitrite Reductase (Ubiquinole-8, periplasm), no gene assigned.
- H2O + 2 H+ + (-)-Ureidoglycolate -> CO2 + Glyoxylate + 2 Ammonium in the cytosol. Ureidoglycolate hydrolase (EC 3.5.1.116, 3.5.3.19), no gene assigned.
- L-Glutamate + H2O + NAD+ <-> 2-Oxoglutarate + 2 H+ + NADH + Ammonia in the cytosol. Glutamate dehydrogenase (NAD) (EC 1.4.1.2, 1.4.1.3, 1.4.1.4), encoded by k141_15_161.
- 2-Oxoglutarate + 2 Reduced ferredoxin + L-Glutamine + 2 H+ -> 2 Oxidized ferredoxin + 2 L-Glutamate in the cytosol. L-glutamate ferredoxin oxidoreductase (EC 1.4.7.1), encoded by k141_16_213.